Reactions with no subsystem in Gardnerella vaginalis JCP8066
Subsystem of 1261064.4 (emmamglass/Gardnerella_Pangenome), a genome-scale metabolic model of Gardnerella vaginalis JCP8066. It holds 96 reactions and 56 genes.
Gene identifiers with a prefix, such as vei:Veis_0353, appear to be sequence matches in KEGG and can belong to other species.

- Monocarboxylic acid amide + H2O ⇌ Carboxylic acid + NH3 in the cytosol. Monocarboxylic acid amide amidohydrolase (EC 3.5.1.4), encoded by vei:Veis_0353 or lagg:B0E33_10030.
- H2CO3 + Holo-[carboxylase] + ATP ⇌ Carboxybiotin-carboxyl-carrier protein + ADP + Phosphate + H+ in the cytosol. biotin carboxylase (EC 6.3.4.14), encoded by gvg:HMPREF0421_21230.
- 2 GTP ⇌ cdiGMP + 2 PPi + 2 H+ in the cytosol. Pled (EC 2.7.7.65), encoded by bmx:BMS_2753 or mbu:Mbur_1899 or dto:TOL2_C38020 or cap:CLDAP_13880 or pcay:FRD00_28285.
- N-Acetylmuramoyl-Ala + H2O ⇌ N-Acetyl-D-muramoate + L-Alanine in the cytosol. N-Acetylmuramoyl-Ala amidohydrolase (EC 3.5.1.28), encoded by lpar:FAM21731_01288 or aft:BBF96_05200 or aur:HMPREF9243_1865 or cth:Cthe_0605.
- 0.2801 L-Asparagine + 0.4928 L-Glutamate + 0.7723 Glycine + 0.5051 L-Alanine + 0.6114 L-Lysine + 0.2801 L-Aspartate + 0.3653 L-Arginine + 0.4928 L-Glutamine + 0.4091 L-Serine + 0.2145 L-Methionine + 0.1028 L-Tryptophan + 0.3329 L-Phenylalanine + 0.2097 L-Tyrosine + 0.1073 L-Cysteine + 0.6555 L-Leucine + 0.1546 L-Histidine + 0.3041 L-Proline + 0.5807 L-Valine + 0.3526 L-Threonine + 0.5107 L-Isoleucine ⇌ Protein in the cytosol. Protein synthesis (B. subtilis), no gene assigned.
- Protein ⇌ L-Glutamyl-tRNA-Glu in the cytosol. rxn05787, no gene assigned.
- 33 ATP + 26 L-Glutamate + 12 tRNA-Glu ⇌ 22 PPi + 43 AMP + 39 H+ + 6 L-Glutamyl-tRNA-Glu in the cytosol. L Glutamate Trna Glu Ligase Amp Forming, no gene assigned.
- ATP + L-Glutamate ⇌ PPi + AMP + L-Glutamyl-tRNA-Glu in the cytosol. Glutamyl-tRNA synthetase, mitochondrial, no gene assigned.
- 0.5 L-Alanine + 0.25 L-Arginine + 0.5 L-Asparagine + 0.5 L-Aspartate + 0.05 L-Cysteine + 0.25 L-Glutamine + 0.5 L-Glutamate + 0.5 Glycine + 0.05 L-Histidine + 0.5 L-Isoleucine + 0.5 L-Leucine + 0.5 L-Lysine + 0.25 L-Methionine + 0.5 L-Phenylalanine + 0.25 L-Proline + 0.5 L-Serine + 0.5 L-Threonine + 0.05 L-Tryptophan + 0.25 L-Tyrosine + 0.5 L-Valine + H2O + 20 ATP → Protein biosynthesis + 20 ADP + 20 Phosphate in the cytosol. Protein biosynthesis, no gene assigned.
- 0.4 Protein biosynthesis + 0.15 RNA transcription + 0.05 DNA replication + 0.05 Lipid + 0.2 Cofactor Pool + 20 H2O + 20 ATP → Biomass + 20 ADP + 20 Phosphate in the cytosol. Biomass Reaction, no gene assigned.
- Acyl-[acyl-carrier protein] + 1-Acyl-sn-glycerol 3-phosphate ⇌ ACP + 1,2-diacyl-sn-glycerol 3-phosphate in the cytosol. acyl-ACP:1-acyl-sn-glycerol-3-phosphate 2-O-acyltransferase (EC 2.3.1.51), encoded by gvg:HMPREF0421_20601 or asla:NCTC11923_01548.
- Adenosine 3-5-bisphosphate + H2O → Phosphate + AMP in the cytosol. 3'(2'),5'-BISPHOSPHATE-NUCLEOTIDASE-RXN (EC 3.1.3.7), encoded by gvg:HMPREF0421_20492 or kst:KSMBR1_2007.
- DNA 5'-phosphate + NAD ⇌ DNA + AMP + Nicotinamide ribonucleotide in the cytosol. (Deoxyribonucleotide)n:5'-phospho-(deoxyribonucleotide)m ligase (AMP-forming, NMN-forming) (EC 6.5.1.2), encoded by gvg:HMPREF0421_20836 or rum:CK1_05510 or eex:EZJ17_02505.
- DNA 5'-phosphate + ATP ⇌ PPi + AMP + DNA in the cytosol. (Deoxyribonucleotide)n:5'-phospho-(deoxyribonucleotide)m ligase (AMP-forming) (EC 6.5.1.1), encoded by ppsy:AOC04_12150.
- Adenylylselenate + ATP ⇌ 3'-Phosphoadenylylselenate + ADP + H+ in the cytosol. ATP:adenylylsulfate 3'-phosphotransferase (EC 2.7.1.25), encoded by abq:ABAZ39_06030 or gak:X907_0578.
- [tRNA(Ile2)]-cytidine34 + L-Lysine + ATP ⇌ [tRNA(Ile2)]-lysidine34 + H2O + PPi + AMP in the cytosol. L-lysine:[tRNA(Ile2)]-cytidine34 ligase (AMP-forming) (EC 6.3.4.19), encoded by dra:DR_1207 or gvg:HMPREF0421_20440.
- N-Acetyl-beta-D-glucosamine + ATP ⇌ 2-acetamido-2-deoxy-1-O-phosphonato-alpha-D-glucopyranose + ADP + H+ in the cytosol. ATP:N-acetyl-D-glucosamine 1-phosphotransferase (EC 2.7.1.162), encoded by cgrn:4412665_01849 or mro:MROS_1678.
- UDP-L-arabinofuranose ⇌ UDP-L-arabinose in the cytosol. Os03g0599800 protein (EC 5.4.99.30), encoded by lacy:A4V08_23345 or gvg:HMPREF0421_20414.
- dTDPglucose ⇌ dTDP-galactose in the cytosol. dTDPglucose 4-epimerase (EC 5.1.3.2), encoded by con:TQ29_09885 or gva:HMPREF0424_1119.
- 2-Oxobutyrate + 2-Hydroxyethyl-ThPP ⇌ 2-Aceto-2-hydroxybutanoate + TPP in the cytosol. (S)-2-Aceto-2-hydroxybutanoate pyruvate-lyase (carboxylating) (EC 2.2.1.6), encoded by gvg:HMPREF0421_20896.
- 2-Hydroxyethyl-ThPP + Pyruvate ⇌ (2S)-2-hydroxy-2-methyl-3-oxobutanoate + TPP in the cytosol. (S)-2-Acetolactate pyruvate-lyase (carboxylating) (EC 2.2.1.6), encoded by gvg:HMPREF0421_20896.
- Pyruvate + 2-Hydroxyethyl-ThPP ⇌ TPP + ALCTT in the cytosol. 2-Acetolactate pyruvate-lyase (carboxylating) (EC 2.2.1.6), encoded by gvg:HMPREF0421_20896.
- ATP + D-Fructose ⇌ ADP + H+ + D-fructose-6-phosphate in the cytosol. Fructokinase (EC 2.7.1.1, 2.7.1.4), encoded by gvh:HMPREF9231_0350.
- 2 Cellulose + H2O ⇌ CELB in the cytosol. R06200 (EC 3.2.1.4, 3.2.1.91), encoded by cth:Cthe_0797.
- Base Q + tRNA guanine ⇌ tRNA queuine + Guanine in the cytosol. tRNA-guanine:queuine tRNA-ribosyltransferase (EC 2.4.2.29), encoded by gvh:HMPREF9231_0066.
- Se-Adenosylselenohomocysteine + H2O ⇌ Selenohomocysteine + Adenosine in the cytosol. Se-Adenosylselenohomocysteine hydrolase (EC 3.3.1.1), encoded by gvh:HMPREF9231_1173.
- tRNA precursor + ATP + 2 CTP ⇌ tRNA with a 3' CCA end + 3 PPi in the cytosol. CTP,CTP,ATP:tRNA cytidylyl,cytidylyl,adenylyltransferase (EC 2.7.7.72), encoded by scd:Spica_1403.
- tRNA with a 3' CC + ATP ⇌ PPi + H+ + tRNA with a 3' CCA end in the cytosol. ATP:tRNA adenylyltransferase (EC 2.7.7.72), encoded by scd:Spica_1403.
- CTP + tRNA precursor ⇌ tRNA with a 3' cytidine + PPi in the cytosol. CTP:tRNA cytidylyltransferase (EC 2.7.7.72), encoded by scd:Spica_1403.
- CTP + tRNA with a 3' cytidine ⇌ tRNA with a 3' CC + PPi + H+ in the cytosol. CTP:tRNA cytidylyltransferase (EC 2.7.7.72), encoded by scd:Spica_1403.
- H2O + ATP + Selenomethionine ⇌ Se-Adenosylselenomethionine + Phosphate + PPi + H+ in the cytosol. Atp:L-Selenomethione S-Adenosyltransferase (EC 2.5.1.6), encoded by gvh:HMPREF9231_0802.
- H2S2O3 + O-Acetyl-L-serine + trdrd ⇌ Acetate + L-Cysteine + H+ + Sulfite + trdox in the cytosol. O3-Acetyl-L-serine acetate-lyase (adding hydrogen sulfide) (EC 2.5.1.47, 2.5.1.49), encoded by pfla:Pflav_073950 or gvg:HMPREF0421_21031.
- H2O + NAD + L-Threonine ⇌ NADH + Acetate + Glycine + 2 H+ in the cytosol. Threonine dehydrogenase, no gene assigned.
- tRNA containing s2U + Glycine + 5-Formyltetrahydrofolate + AH2 ⇌ tRNA containing cnm5s2U + H2O + Tetrahydrofolate + A in the cytosol. tRNA uridine 5-carboxymethylaminomethyl modification, encoded by sml:Smlt4691.
- L-Cysteine → L-Serine in the cytosol. R02818, no gene assigned.
- tRNA(Sec) + ATP + L-Serine ⇌ L-Seryl-tRNA(Sec) + 2 ADP + PPi + AMP in the cytosol. L-serine:tRNASec ligase (AMP-forming) (EC 6.1.1.11), encoded by gvg:HMPREF0421_20415.
- Dethiobiotin + L-Cysteine → L-Alanine + 2 H+ + BIOT in the cytosol. biotin synthase (ala-L producing), no gene assigned.
- 0.005 Na+ + 0.005 BIOT + 0.005 PAN + 0.005 Pyridoxol + 0.005 Folate + 0.005 Nicotinamide + 0.005 ABEE + 0.005 Riboflavin + 0.005 Thiamin + 0.005 Co2+ + 0.005 Mn2+ + 0.005 Mg + 0.005 Ca2+ + 0.005 Fe2+ + 0.005 K+ + 0.005 Cl- + 0.005 Acetyl-CoA + 0.0005 CoA + 0.0005 FAD + 0.005 NAD + 0.005 NADH + 0.005 NADP + 0.005 NADPH + 0.005 ATP + 0.005 ADP + 0.5 Phosphate + 0.005 PPi + 0.005 GTP + 0.005 GDP → Cofactor Pool in the cytosol. Cofactor Pool, no gene assigned.
- 14 Farnesylfarnesylgeraniol + 37 1-4-Dihydroxy-2-naphthoate ⇌ 27 CO2 + 14 PPi + 135 H+ + 47 2dmmq7 in the cytosol. R05617_c, encoded by gvh:HMPREF9231_0993.
- H2O + NAD + UDP-glucose → UDPglucuronate + NADH + 4 H+ in the cytosol. Udp Glucose Nad 6 Oxidoreductase, encoded by sst:SSUST3_0748.
- 2 Mevalonic acid + 9 ATP → 9 5-phosphomevalonate + 9 ADP + 11 H+ in the cytosol. Atp R Mevalonate 5 Phosphotransferase, encoded by gvh:HMPREF9231_0383.
- Cyanoglycoside + H2O ⇌ Cyanohydrin + D-Glucose in the cytosol. Cyanoglycoside glucohydrolase (EC 3.2.1.21), encoded by noa:BKM31_32915.
- 2 Amylose ⇌ Starch in the cytosol. 1,4-alpha-glucan branching enzyme / starch branching enzyme class II (SBE2-1) (EC 2.4.1.18), encoded by gvh:HMPREF9231_0586.
- H2O + Starch ⇌ Maltose in the cytosol. [matodextrin has been excluded, C unbalanced]beta-amylase (BMY1) / 1,4-alpha-D-glucan maltohydrolase (EC 3.2.1.2), encoded by gvg:HMPREF0421_20579 or gvg:HMPREF0421_20921.
- Starch ⇌ Dextrin in the cytosol. Alpha-Amylase, Amy3, Putative / 1,4-Alpha-D-Glucan Glucanohydrolase, Putative (EC 3.2.1.1), encoded by gvg:HMPREF0421_20579.
- 2 H2O + Dextrin ⇌ 2 ALPHA-D-GLUCOSE in the cytosol. Isomaltase (EC 3.2.1.10), encoded by gvh:HMPREF9231_0082.
- H2O + Dextrin ⇌ ALPHA-D-GLUCOSE in the cytosol. R06199 (EC 3.2.1.10, 3.2.1.3), encoded by gvh:HMPREF9231_0082.
- 50 ATP + 50 Glucose-1-phosphate ⇌ 50 ADP + 50 PPi + Starch in the cytosol. ADP Glucose Pyrophosphorylase (EC 2.7.7.27), no gene assigned.
- Protein asparagine + Oligosaccharide-PP-Dol ⇌ Glycoprotein with the oligosaccharide chain attached by N-glycosyl linkage to protein L-asparagine + Dolichyl diphosphate in the cytosol. Dolichyl-Diphosphooligosaccharide:Protein-L-Asparagine Oligopolysaccharidotransferase (EC 2.4.1.119, 2.4.99.18), encoded by ndv:NDEV_0103.
- NADP + 6-O-phosphonato-alpha-D-glucopyranose ⇌ NADPH + H+ + 6-phospho-D-glucono-1-5-lactone in the cytosol. Glucose 6-Phosphate Dehydrogenase (G6P-A) (EC 1.1.1.49), encoded by gvg:HMPREF0421_21326.
- 30 UDP-N-acetyl-D-galactosamine + 30 H2O + 30 UDP-glucose ⇌ tcam + 30 UDP + 60 H+ + 30 UMP in the cytosol. Minor Teichoic Acid Synthesis (N=30), no gene assigned.
- H2O + 30 UDP-glucose + 30 UDP-N-acetyl-D-galactosamine ⇌ 30 UDP + 30 H+ + 30 UMP + tcam in the cytosol. TECA4S, no gene assigned.
- Cytidine → 2-Aminobut-2-enoate + L-Cysteine in the cytosol. L-cystathionine cysteine-lyase (EC 4.4.1.1), no gene assigned.
- Homocysteine ⇌ H+ + H2S + 2-Aminobut-2-enoate in the cytosol. L-homocysteine hydrogen-sulfide-lyase (EC 4.4.1.2), no gene assigned.
- dATP + 0.5 dCTP + TTP + 0.5 dGTP + 4 ATP + H2O → DNA replication + 4 ADP + 4 Phosphate + PPi in the cytosol. DNA replication, no gene assigned.
- Dihydromonacolin L → 11 NADPH + S-Adenosyl-L-methionine + Acetyl-CoA + 10 H+ + 8 Malonyl-CoA in the cytosol. acyl-CoA:malonyl-CoA C-acyltransferase (decarboxylating, oxoacyl- (EC 2.3.1.161), no gene assigned.
- tRNA guanine + S-Adenosyl-L-methionine ⇌ tRNA containing N1-methylguanine + S-Adenosyl-homocysteine + H+ in the cytosol. S-Adenosyl-L-methionine:tRNA (guanine-N1-)-methyltransferase, encoded by gvh:HMPREF9231_0393.
- rRNA + S-Adenosyl-L-methionine ⇌ rRNA containing N2-methylguanine + S-Adenosyl-homocysteine in the cytosol. S-adenosyl-L-methionine:rRNA (guanine-N2-)-methyltransferase (EC 2.1.1.171, 2.1.1.172, 2.1.1.173), encoded by dsf:UWK_00711 or ppy:PPE_04288 or gvg:HMPREF0421_20525 or lxy:O159_26620.
- 8 Ubiquinone-8 + 8 H2O + ATP + 8 NAD + 9 CoA + ocdca ⇌ 8 Ubiquinol-8 + 8 NADH + PPi + AMP + 9 Acetyl-CoA + 9 H+ in the cytosol. Fatty acid oxidation (octadecanoate:ubiquinone), no gene assigned.
- 14 NADPH + Acetyl-CoA + 20 H+ + 7 Malonyl-CoA → 6 H2O + 14 NADP + 8 CoA + 7 CO2 + Palmitate in the cytosol. B-Ketoacyl Synthetase (Palmitate, N-C16:0), no gene assigned.
- 1-hexadecanoyl-sn-glycerol 3-phosphate + H2O ⇌ 2 H+ + Glycerol-3-phosphate + Palmitate in the cytosol. Lysophospholipase L1 (2-acylglycerophosphotidate, n-C16:0) (periplasm) (EC 3.1.1.5), no gene assigned.
- CDP-1,2-dihexadecanoylglycerol + Glycerol-3-phosphate ⇌ Phosphatidylglycerophosphate dihexadecanoyl + CMP in the cytosol. Phosphatidylglycerol synthase (n-C16:0) (EC 2.7.8.5), no gene assigned.
- 0.005 Phosphatidylglycerophosphate ditetradecanoyl + 0.005 Phosphatidylglycerophosphate dihexadecanoyl + 0.005 Phosphatidylglycerol dioctadecanoyl + 0.005 Diglucosyl-1,2 dipalmitoylglycerol + 0.005 Diglucosyl-1,2 dimyristoylglycerol + 0.005 Monoglucosyl-1,2 dipalmitoylglycerol + 0.005 Monoglucosyl-1,2 dimyristoylglycerol → Lipid in the cytosol. Lipid composition, no gene assigned.
- CDP-1,2-ditetradecanoylglycerol + Glycerol-3-phosphate ⇌ Phosphatidylglycerophosphate ditetradecanoyl + CMP in the cytosol. Phosphatidylglycerol synthase (n-C14:0) (EC 2.7.8.5), no gene assigned.
- H2O + 1-tetradecanoyl-sn-glycerol 3-phosphate ⇌ H+ + Glycerol-3-phosphate + Myristic acid in the cytosol. Lysophospholipase L1 (2-acylglycerophosphotidate, n-C14:0) (periplasm) (EC 3.1.1.5), no gene assigned.
- 1,2-ditetradecanoyl-sn-glycerol 3-phosphate + H2O ⇌ Myristic acid + 1-tetradecanoyl-sn-glycerol 3-phosphate + 2 H+ in the cytosol. Phospholipase A2 (phosphatidate, n-C14:0) (periplasm) (EC 3.1.1.4), no gene assigned.
- 16 NADPH + Acetyl-CoA + 23 H+ + 8 Malonyl-CoA → 7 H2O + 16 NADP + 9 CoA + 8 CO2 + ocdca in the cytosol. B-Ketoacyl Synthetase (Octadecanoate), no gene assigned.
- 1-Acyl-sn-glycero-3-phosphoglycerol octadecanoyl + H2O ⇌ ocdca + Glycerophosphoglycerol + H+ in the cytosol. Lysophospholipase L1 (2-acylglycerophosphoglycerol, n-C18:0) (periplasm) (EC 3.1.1.5), no gene assigned.
- Phosphatidylglycerol dioctadecanoyl + H2O ⇌ H+ + ocdca + 1-Acyl-sn-glycero-3-phosphoglycerol octadecanoyl in the cytosol. Phospholipase A2 (phosphatidylglycerol, n-C18:0) (periplasm) (EC 3.1.1.4), no gene assigned.
- 6 NADH + PPi + AMP + 7 Acetyl-CoA + 7 H+ + 6 FADH2 → 6 H2O + ATP + 6 NAD + 7 CoA + 6 FAD + Myristic acid in the cytosol. Fatty acid oxidation (tetradecanoate), no gene assigned.
- 12 NADPH + Acetyl-CoA + 17 H+ + 6 Malonyl-CoA → 5 H2O + 12 NADP + 7 CoA + 6 CO2 + Myristic acid in the cytosol. b-ketoacyl synthetase (n-C14:0), no gene assigned.
- 4-methylthio 2-oxobutyrate + L-Tryptophan → L-Methionine + p-hydroxyphenylpyruvate in the cytosol. Aminotransferase, no gene assigned.
- Ornithine + 4-methylthio 2-oxobutyrate ⇌ L-Methionine + L-Glutamate5-semialdehyde in the cytosol. Ornithine Ketoacid Aminotransferase (EC 2.6.1.13), no gene assigned.
- GSH + 2-(S-Glutathionyl)acetyl chloride ⇌ 2-(S-Glutathionyl)acetyl glutathione in the cytosol. 2-(S-Glutathionyl)acetyl chloride:glutathione R-transferase (EC 2.5.1.18), no gene assigned.
- ATP + NH3 + L-Aspartate → L-Asparagine + ADP + Phosphate + H+ in the cytosol. L-Aspartate:ammonia ligase (ADP-forming) (EC 6.3.1.4), no gene assigned.
- 1,2-Diacyl-sn-glycerol ditetradecanoyl + ATP ⇌ ADP + 1,2-ditetradecanoyl-sn-glycerol 3-phosphate in the cytosol. diacylglycerol kinase (n-C14:0) (EC 2.7.1.107), no gene assigned.
- CTP + 1,2-ditetradecanoyl-sn-glycerol 3-phosphate ⇌ PPi + H+ + CDP-1,2-ditetradecanoylglycerol in the cytosol. CDP-diacylglycerol synthetase (n-C14:0) (EC 2.7.7.41), no gene assigned.
- NAD + L-Lysine → NADH + NH3 + 2 H+ + delta1-Piperideine-6-L-carboxylate in the cytosol. Lysdh (EC 1.4.1.18), no gene assigned.
- delta1-Piperideine-6-L-carboxylate + NADP → NADPH + H+ + Dihydrodipicolinate in the cytosol. dihydrodipicolinate reductase, no gene assigned.
- Dihydrodipicolinate → Pyruvate + L-Aspartate4-semialdehyde in the cytosol. DIHYDRODIPICSYN-RXN, no gene assigned.
- Palmitoyl-CoA + 1-hexadecanoyl-sn-glycerol 3-phosphate ⇌ CoA + 1,2-dihexadecanoyl-sn-glycerol 3-phosphate in the cytosol. palmitoyl-1-acylglycerol-3-phosphate O-acyltransferase (EC 2.3.1.51), no gene assigned.
- 1,2-dihexadecanoyl-sn-glycerol 3-phosphate + H2O ⇌ 1,2-Diacyl-sn-glycerol dihexadecanoyl + Phosphate + H+ in the cytosol. Phosphatidate phosphatase (n-C16:0) (EC 3.1.3.4), no gene assigned.
- UDP-glucose + 1,2-Diacyl-sn-glycerol dihexadecanoyl ⇌ UDP + Monoglucosyl-1,2 dipalmitoylglycerol in the cytosol. palmitoyl-UDP-glucosyltransferase (monoglucosyl), no gene assigned.
- Monoglucosyl-1,2 dipalmitoylglycerol + UDP-glucose ⇌ Diglucosyl-1,2 dipalmitoylglycerol + UDP in the cytosol. palmitoyl-UDP-glucosyltransferase (diglucosyl), no gene assigned.
- CTP + 1,2-dihexadecanoyl-sn-glycerol 3-phosphate ⇌ PPi + H+ + CDP-1,2-dihexadecanoylglycerol in the cytosol. CDP-diacylglycerol synthetase (n-C16:0) (EC 2.7.7.41), no gene assigned.
- L-Glutamine + Chorismate → ABEE + Pyruvate + L-Glutamate + H+ in the cytosol. para-aminobenzoate synthetase component II, no gene assigned.
- ATP + L-Glutamate + Histamine → ADP + Phosphate + H+ in the cytosol. rxn40941_c (EC 6.3.2.18), no gene assigned.
- 0.5 CTP + 0.5 UTP + 2 ATP + 0.5 GTP + H2O → RNA transcription + 2 ADP + 2 Phosphate + PPi in the cytosol. RNA transcription, no gene assigned.
- 2 H2O + 2 Urea → 2 CO2 + 3 NH3 in the cytosol. Urea Amidohydrolase, no gene assigned.
- Cycloartenol ⇌ Zymosterol in the cytosol. rxn06477, no gene assigned.
- Zymosterol + 2 CO2 → 6 NADPH + 6 O2 + 6 H+ in the cytosol. rxn03190 (EC 1.1.1.170, 1.1.1.270, 1.14.13.72), no gene assigned.
- H2O → L-Serine in the cytosol. rxn07060 (EC 3.2.1.110), no gene assigned.
- UDP-glucose + 1,2-Diacyl-sn-glycerol ditetradecanoyl ⇌ UDP + Monoglucosyl-1,2 dimyristoylglycerol in the cytosol. myristoyl-UDP-glucosyltransferase (monoglucosyl), no gene assigned.
- Monoglucosyl-1,2 dimyristoylglycerol + UDP-glucose ⇌ Diglucosyl-1,2 dimyristoylglycerol + UDP in the cytosol. myristoyl-UDP-glucosyltransferase (diglucosyl), no gene assigned.
- 2 Oxidized-ferredoxins + NAD + 2 Formate ⇌ 2 Reduced-ferredoxins + NADH + 2 CO2 + H+ in the cytosol. rxn41785_c (EC 1.17.1.11), no gene assigned.
- 40 H2O + 40 ATP + N2 + 12 Reduced-ferredoxins ⇌ 40 ADP + 40 Phosphate + 2 NH3 + 26 H+ + 3 H2 + 12 Oxidized-ferredoxins in the cytosol. rxn41598_c (EC 1.18.6.2), no gene assigned.

Genes: vei:Veis_0353, lagg:B0E33_10030, gvg:HMPREF0421_21230, bmx:BMS_2753, mbu:Mbur_1899, dto:TOL2_C38020, cap:CLDAP_13880, pcay:FRD00_28285, lpar:FAM21731_01288, aft:BBF96_05200, aur:HMPREF9243_1865, cth:Cthe_0605, gvg:HMPREF0421_20601, asla:NCTC11923_01548, gvg:HMPREF0421_20492, kst:KSMBR1_2007, gvg:HMPREF0421_20836, rum:CK1_05510, eex:EZJ17_02505, gvg:HMPREF0421_20579, gvg:HMPREF0421_20921, gvh:HMPREF9231_0393, abq:ABAZ39_06030, gak:X907_0578, dra:DR_1207, gvg:HMPREF0421_20440, cgrn:4412665_01849, mro:MROS_1678, lacy:A4V08_23345, gvg:HMPREF0421_20414, con:TQ29_09885, gva:HMPREF0424_1119, gvg:HMPREF0421_20896, gvh:HMPREF9231_0350, cth:Cthe_0797, gvh:HMPREF9231_0066, gvg:HMPREF0421_20415, gvh:HMPREF9231_1173, scd:Spica_1403, gvh:HMPREF9231_0802, pfla:Pflav_073950, gvg:HMPREF0421_21031, ppsy:AOC04_12150, gvh:HMPREF9231_0993, dsf:UWK_00711, ppy:PPE_04288, gvg:HMPREF0421_20525, lxy:O159_26620, sst:SSUST3_0748, gvh:HMPREF9231_0383, noa:BKM31_32915, gvh:HMPREF9231_0586, ndv:NDEV_0103, gvh:HMPREF9231_0082, sml:Smlt4691, gvg:HMPREF0421_21326